Xylan Metabolism in an organism or community that the file does not name
Subsystem of SRR9205876.asm1 (Gibbons-Lab/2021_microbiome_course_data), a genome-scale metabolic model of an organism or community that the file does not name. It holds 4 reactions and 2 genes.
The model file names no subsystems; reactions are grouped by the subsystem or pathway that their identifiers have in BiGG, VMH, KEGG or MetaCyc, so a group may be only a fragment of its pathway.

1. Alpha-glucuronidase, de-branching xylan (GLCURS1)
   H2O + Xylan (4 backbone units, 1 glcur side chain) <=> D-Glucuronate + Xylotetraose  (cytosol)
   MetaNetX MNXR100232

2. Exo-xylosidase (XYLOS1)
   3 H2O + Xylotetraose <=> 4 D-Xylose  (cytosol)
   Genes: k141_47_255 or k141_54_68
   MetaNetX MNXR105258

3. Exo-xylosidase (XYLOS2)
   2 H2O + Xylotriose <=> 3 D-Xylose  (cytosol)
   Genes: k141_47_255 or k141_54_68
   MetaNetX MNXR105259

4. Exo-xylosidase (XYLOS3)
   H2O + Xylobiose <=> 2 D-Xylose  (cytosol)
   Genes: k141_47_255 or k141_54_68
   MetaNetX MNXR105260